One subsystem of Bacteria_sp_5 (MetabioinfomicsLab/Sanguineti_2025_code), a genome-scale metabolic model of an organism or community that the file does not name: 3 reactions and 1 gene.

1. L-Glutamate:ammonia ligase (ADP-forming), EC 6.3.1.2
   NH3 + ATP + L-Glutamate => Phosphate + H+ + ADP + L-Glutamine  (cytosol)
   Genes: mca_mca_bin_89263_contig_84514_591_4
   KEGG R00253; MetaNetX MNXR100024

2. glutamine synthetase, putative, EC 6.3.1.2
   NH3 + ATP + Undecaprenyl-diphospho-N-acetylmuramoyl-(N-acetylglucosamine)-L-alanyl-D-glutamyl-L-lysyl-D-alanyl-D-alanine => Phosphate + H+ + ADP + Undecaprenyl-diphospho-N-acetylmuramoyl-(N-acetylglucosamine)-L-alanyl-D-glutaminyl-L-lysyl-D-alanyl-D-alanine  (cytosol)
   Genes: mca_mca_bin_89263_contig_84514_591_4

3. glutamine synthetase, putative, EC 6.3.1.2
   NH3 + ATP + Undecaprenyl-diphospho-N-acetylmuramoyl--N-acetylglucosamine-L-ala-D-glu-meso-2-6-diaminopimeloyl-D-ala-D-ala => Phosphate + H+ + ADP + Undecaprenyl-diphospho-N-acetylmuramoyl-(N-acetylglucosamine)-L-alanyl-D-glutaminyl-meso-2,6-diaminopimeloyl-D-alanyl-D-alanine  (cytosol)
   Genes: mca_mca_bin_89263_contig_84514_591_4

Subsystem: seed.pwy514